Path2Models BMID000000141630: Lipopolysaccharide biosynthesis
Organism: Salmonella enterica subsp. enterica serovar Typhi str. P-stx-12
23 reactions and 31 genes.
The model assigns no subsystems; reactions are grouped by the KEGG pathway of their KEGG reaction, so a group may be only a fragment of its pathway. Arrows are two-way because the pipeline did not curate directions.

1. UDP-N-acetyl-D-glucosamine:lipopolysaccharide N-acetylglucosaminyltransferase, EC 2.4.1.56
   UDP + a N-acetyl-D-glucosaminyl-lipopolysaccharide <-> 1-acyl-sn-glycero-3-phosphoserine + UDP-N-acetyl-alpha-D-glucosamine(2-)  (intracellular)
   Genes: STBHUCCB_40160

2. UDPgalactose:lipopolysaccharide 3-alpha-D-galactosyltransferase, EC 2.4.1.44
   UDP + 3-alpha-D-Galactosyl-[lipopolysaccharide glucose] <-> 1-acyl-sn-glycero-3-phosphoserine + UDP-alpha-D-galactose  (intracellular)
   Genes: STBHUCCB_40120

3. UDPglucose:lipopolysaccharide glucosyltransferase, EC 2.4.1.-, 2.4.1.58
   UDP + D-glucosyllipopolysaccharide <-> 1-acyl-sn-glycero-3-phosphoserine + UDP-D-glucose(2-)  (intracellular)
   Genes: STBHUCCB_40130

4. (R)-3-Hydroxytetradecanoly-[acyl-carrier-protein]:UDP-N-acetyl-glucosamine 3-O-(3-hydroxytetradecanoyl)transferase, EC 2.3.1.129
   UDP-3-O-[(3R)-3-hydroxytetradecanoyl]-N-acetyl-alpha-D-glucosamine + holo-[acyl-carrier protein] <-> (3R)-3-Hydroxytetradecanoyl-[acyl-carrier protein] + UDP-N-acetyl-alpha-D-glucosamine(2-)  (intracellular)
   Genes: STBHUCCB_2500

5. (3R)-3-hydroxymyristoyl-[acyl-carrier protein]:UDP-3-O-[(3R)-3-hydroxymyristoyl]-alpha-D-glucosamine N-acetyltransferase, EC 2.3.1.191
   UDP-2,3-bis(3-hydroxytetradecanoyl)-D-glucosamine(2-) + holo-[acyl-carrier protein] <-> (3R)-3-Hydroxytetradecanoyl-[acyl-carrier protein] + UDP-3-O-[(3R)-3-hydroxytetradecanoyl]-D-glucosamine(1-)  (intracellular)
   Genes: STBHUCCB_2480

6. UDP-3-O-[(3R)-3-hydroxymyristoyl]-N-acetylglucosamine amidohydrolase, EC 3.5.1.108
   H2O + UDP-3-O-[(3R)-3-hydroxytetradecanoyl]-N-acetyl-alpha-D-glucosamine <-> UDP-3-O-[(3R)-3-hydroxytetradecanoyl]-D-glucosamine(1-) + acetate  (intracellular)
   Genes: STBHUCCB_1540 or MetaCyc_GH9O_167_MONOMER

7. D-glycero-beta-D-manno-heptose-7-phosphate aldose-ketose-isomerase, EC 5.3.1.28
   sedoheptulose 7-phosphate(2-) <-> D-glycero-beta-D-manno-heptose 7-phosphate  (intracellular)
   Genes: STBHUCCB_26920

8. ATP:D-glycero-beta-D-manno-heptose 7-phosphate 1-phosphotransferase, EC 2.7.1.167
   H(+) + D-glycero-beta-D-manno-heptose 1,7-bisphosphate + ADP <-> D-glycero-beta-D-manno-heptose 7-phosphate + ATP  (intracellular)
   Genes: STBHUCCB_32980

9. D-glycero-beta-D-manno-heptose 1,7-bisphosphate 7-phosphohydrolase, EC 3.1.3.82
   D-glycero-beta-D-manno-heptose 1,7-bisphosphate + H2O <-> D-glycero-beta-D-manno-heptose 1-phosphate + phosphate  (intracellular)
   Genes: STBHUCCB_2730 or MetaCyc_GH9O_313_MONOMER

10. ATP:D-glycero-beta-D-manno-heptose 1-phosphate adenylyltransferase, EC 2.7.7.70
   H(+) + D-glycero-beta-D-manno-heptose 1-phosphate + ATP <-> diphosphate(3-) + ADP-D-glycero-D-manno-heptose(2-)  (intracellular)
   Genes: STBHUCCB_32980 or MetaCyc_GH9O_3985_MONOMER

11. ADP-D-glycero-D-manno-heptose 6-epimerase, EC 5.1.3.20
   ADP-D-glycero-D-manno-heptose(2-) <-> ADP-L-glycero-beta-D-manno-heptose  (intracellular)
   Genes: STBHUCCB_40200 or MetaCyc_GH9O_4596_MONOMER

12. CTP:3-deoxy-D-manno-octulosonate cytidylyltransferase, EC 2.7.7.38
   H(+) + diphosphate(3-) + CMP-3-deoxy-D-manno-octulosonate <-> CTP(3-) + 3-deoxy-D-manno-octulosonate  (intracellular)
   Genes: STBHUCCB_20620 or MetaCyc_GH9O_2523_MONOMER

13. 3-Deoxy-D-manno-octulosonate-8-phosphate 8-phosphohydrolase, EC 3.1.3.45
   phosphate + 3-deoxy-D-manno-octulosonate <-> 8-phosphonato-3-deoxy-D-manno-oct-2-ulosonate(3-) + H2O  (intracellular)
   Genes: STBHUCCB_34180 or MetaCyc_GH9O_4124_MONOMER

14. phosphoenolpyruvate:D-arabinose-5-phosphate C-(1-carboxyvinyl)transferase (phosphate-hydrolysing, 2-carboxy-2-oxoethyl-forming), EC 2.5.1.55, 4.1.2.16
   D-arabinose 5-phosphate + H2O + phosphoenolpyruvate <-> 8-phosphonato-3-deoxy-D-manno-oct-2-ulosonate(3-) + phosphate  (intracellular)
   Genes: STBHUCCB_11890 or MetaCyc_GH9O_1455_MONOMER

15. R05075, EC 2.3.1.-
   holo-[acyl-carrier protein] + Kdo2-lipid A(6-) <-> (KDO)2-(lauroyl)-lipid IVA + myristoyl-[acyl-carrier protein]  (intracellular)
   Genes: STBHUCCB_10590

16. R05146, EC 2.3.1.-
   (KDO)2-(lauroyl)-lipid IVA + holo-[acyl-carrier protein] <-> a dodecanoyl-[acp] + (KDO)2-lipid IVA  (intracellular)
   Genes: STBHUCCB_18750 or MetaCyc_GH9O_2373_MONOMER

17. CMP-3-deoxy-D-manno-oct-2-ulosonate:(KDO)-lipid IVA 3-deoxy-D-manno-oct-2-ulosonate transferase, EC 2.4.99.13
   H(+) + CMP + (KDO)2-lipid IVA <-> (KDO)-lipid IVA + CMP-3-deoxy-D-manno-octulosonate  (intracellular)
   Genes: STBHUCCB_40040 or MetaCyc_GH9O_4612_MONOMER

18. CMP-3-deoxy-D-manno-oct-2-ulosonate:lipid IVA 3-deoxy-D-manno-oct-2-ulosonate transferase, EC 2.4.99.12
   H(+) + (KDO)-lipid IVA + CMP <-> lipid IVA(4-) + CMP-3-deoxy-D-manno-octulosonate  (intracellular)
   Genes: STBHUCCB_40040 or MetaCyc_GH9O_4612_MONOMER

19. ATP:2,3,2',3'-tetrakis(3-hydroxytetradecanoyl)-D-glucosaminyl-beta-D-1,6-glucosaminyl-alpha-phosphate 4-O'-phosphotransferase, EC 2.7.1.130
   H(+) + lipid IVA(4-) + ADP <-> lipid A disaccharide + ATP  (intracellular)
   Genes: STBHUCCB_20660 or MetaCyc_GH9O_2526_MONOMER

20. UDP-2,3-bis(3-hydroxytetradecanoyl)glucosamine:2,3-bis-(3-hydroxytetradecanoyl)-alpha-D-glucosaminyl-1-phosphate 2,3-bis(3-hydroxytetradecanoyl)-glucosaminyltransferase, EC 2.4.1.182
   H(+) + lipid A disaccharide + UDP <-> UDP-2,3-bis(3-hydroxytetradecanoyl)-D-glucosamine(2-) + lipid X(2-)  (intracellular)
   Genes: STBHUCCB_2510 or MetaCyc_GH9O_292_MONOMER

21. UDP-2,3-bis[(3R)-3-hydroxymyristoyl]-alpha-D-glucosamine 2,3-bis[(3R)-3-hydroxymyristoyl]-beta-D-glucosaminyl 1-phosphate phosphohydrolase, EC 3.6.1.54
   2 H(+) + lipid X(2-) + UMP(2-) <-> UDP-2,3-bis(3-hydroxytetradecanoyl)-D-glucosamine(2-) + H2O  (intracellular)
   Genes: STBHUCCB_24600 or MetaCyc_GH9O_3022_MONOMER

22. D-glycero-alpha-D-manno-heptose 1,7-bisphosphate 7-phosphohydrolase, EC 3.1.3.83
   H2O + D-glycero-alpha-D-manno-heptose 1,7-bisphosphate <-> D-glycero-alpha-D-manno-heptose 1-phosphate + phosphate  (intracellular)
   Genes: STBHUCCB_2730

23. D-glycero-alpha-D-manno-heptose 7-phosphate aldose-ketose-isomerase, EC 5.3.1.28
   sedoheptulose 7-phosphate(2-) <-> D-glycero-alpha-D-manno-heptose 7-phosphate  (intracellular)
   Genes: STBHUCCB_26920

Genes: STBHUCCB_20620, MetaCyc_GH9O_2523_MONOMER, STBHUCCB_34180, MetaCyc_GH9O_4124_MONOMER, STBHUCCB_20660, MetaCyc_GH9O_2526_MONOMER, STBHUCCB_40160, STBHUCCB_2510, MetaCyc_GH9O_292_MONOMER, STBHUCCB_40120, STBHUCCB_40130, STBHUCCB_26920, STBHUCCB_2730, MetaCyc_GH9O_313_MONOMER, STBHUCCB_32980, MetaCyc_GH9O_3985_MONOMER, STBHUCCB_18750, MetaCyc_GH9O_2373_MONOMER, STBHUCCB_10590, STBHUCCB_40040, MetaCyc_GH9O_4612_MONOMER, STBHUCCB_40200, MetaCyc_GH9O_4596_MONOMER, STBHUCCB_24600, MetaCyc_GH9O_3022_MONOMER, STBHUCCB_11890, MetaCyc_GH9O_1455_MONOMER, STBHUCCB_2480, STBHUCCB_1540, MetaCyc_GH9O_167_MONOMER, STBHUCCB_2500